One subsystem of EMBL GEMs Arcobacter cryaerophilus L406, a genome-scale metabolic model of Arcobacter cryaerophilus L406: 31 reactions and 24 genes.
The model file names no subsystems; reactions are grouped by the subsystem or pathway that their identifiers have in BiGG, VMH, KEGG or MetaCyc, so a group may be only a fragment of its pathway.

1. 5 Methylthio D ribose transport inout via proton symport
   5-Methylthio-D-ribose [extracellular space] + H+ [extracellular space] <-> 5-Methylthio-D-ribose [cytosol] + H+ [cytosol]

2. Cadmium transport out via ABC system, EC 3.6.3.46
   ATP [cytosol] + Cadmium [cytosol] + H2O [cytosol] -> ADP [cytosol] + H+ [cytosol] + Phosphate [cytosol] + Cadmium [extracellular space]
   Genes: WP_066218859.1 or WP_066220689.1

3. Cadminum transport out via antiport
   Cadmium [cytosol] + H+ [extracellular space] + Potassium [extracellular space] -> H+ [cytosol] + Potassium [cytosol] + Cadmium [extracellular space]
   Genes: WP_066221636.1

4. Cobalt (Co+2) transport via diffusion (extracellular to cytoplasm)
   Co2+ [cytosol] <-> Co2+ [extracellular space]
   Genes: WP_066218418.1

5. Chromate transport out via proton antiport
   H+ [extracellular space] + Chromate [cytosol] -> H+ [cytosol] + Chromate [extracellular space]
   Genes: WP_066221964.1

6. Copper export via ATPase, EC 3.6.3.4
   ATP [cytosol] + Cu2+ [cytosol] + H2O [cytosol] -> ADP [cytosol] + H+ [cytosol] + Phosphate [cytosol] + Cu2+ [extracellular space]
   Genes: WP_066220279.1

7. Dodecanoate transport via proton symport
   Dodecanoate (n-C12:0) [periplasm] + H+ [periplasm] -> Dodecanoate (n-C12:0) [cytosol] + H+ [cytosol]

8. Dipeptide transport via ABC system  cgly
   ATP [cytosol] + H2O [cytosol] + Cys-Gly [extracellular space] -> ADP [cytosol] + Cys-Gly [cytosol] + H+ [cytosol] + Phosphate [cytosol]

9. Iron (II) transport via ABC system
   ATP [cytosol] + H2O [cytosol] + Fe2+ [extracellular space] -> ADP [cytosol] + Fe2+ [cytosol] + H+ [cytosol] + Phosphate [cytosol]
   Genes: WP_066218950.1

10. Iron  III  dicitrate transport via ABC system
   ATP [cytosol] + H2O [cytosol] + 2 Citrate [extracellular space] + Fe3+ [extracellular space] -> ADP [cytosol] + 2 Citrate [cytosol] + Fe3+ [cytosol] + H+ [cytosol] + Phosphate [cytosol]
   Genes: WP_066222286.1 and WP_066222289.1

11. L glutamate transport via proton symport  reversible
   L-Glutamate [extracellular space] + H+ [extracellular space] <-> L-Glutamate [cytosol] + H+ [cytosol]
   Genes: WP_066220066.1

12. Na+/glutamate symport
   L-Glutamate [extracellular space] + Sodium [extracellular space] -> L-Glutamate [cytosol] + Sodium [cytosol]
   Genes: WP_066220066.1

13. Hexadecanoate transport via proton symport
   H+ [periplasm] + Hexadecanoate (n-C16:0) [periplasm] -> H+ [cytosol] + Hexadecanoate (n-C16:0) [cytosol]
   Genes: WP_066219749.1

14. L isoleucine reversible transport via proton symport
   H+ [extracellular space] + L-Isoleucine [extracellular space] <-> H+ [cytosol] + L-Isoleucine [cytosol]
   Genes: WP_066219043.1

15. L leucine reversible transport via proton symport
   H+ [extracellular space] + L-Leucine [extracellular space] <-> H+ [cytosol] + L-Leucine [cytosol]
   Genes: WP_066219043.1

16. L-leucine transport in via sodium symport
   L-Leucine [periplasm] + Sodium [periplasm] <-> L-Leucine [cytosol] + Sodium [cytosol]
   Genes: WP_066219043.1

17. Malate HNa lactate antiporter
   L-Lactate [cytosol] + Sodium [cytosol] + 2 H+ [extracellular space] + L-Malate [extracellular space] -> 2 H+ [cytosol] + L-Malate [cytosol] + L-Lactate [extracellular space] + Sodium [extracellular space]

18. Magnesium transport in/out via permease (no H+)
   Magnesium [extracellular space] -> Magnesium [cytosol]
   Genes: WP_066218418.1 or WP_066219648.1 or WP_066219730.1

19. Manganese transport via ABC system, EC 3.6.3.35
   ATP [cytosol] + H2O [cytosol] + Mn2+ [extracellular space] -> ADP [cytosol] + H+ [cytosol] + Mn2+ [cytosol] + Phosphate [cytosol]
   Genes: WP_066218871.1 and WP_066219792.1 and WP_066219796.1

20. Ammonia ireversible transport (periplasm)
   H+ [periplasm] + Ammonium [periplasm] -> H+ [cytosol] + Ammonium [cytosol]
   Genes: WP_066154060.1

21. Nickel transport via ABC system, EC 3.6.3.24
   ATP [cytosol] + H2O [cytosol] + Nickel [extracellular space] -> ADP [cytosol] + H+ [cytosol] + Nickel [cytosol] + Phosphate [cytosol]

22. Octadecanoate transport via proton symport
   H+ [periplasm] + Octadecanoate (n-C18:0) [periplasm] -> H+ [cytosol] + Octadecanoate (n-C18:0) [cytosol]

23. Phosphate transport via ABC system, EC 3.6.3.27
   ATP [cytosol] + H2O [cytosol] + Phosphate [extracellular space] -> ADP [cytosol] + H+ [cytosol] + 2 Phosphate [cytosol]
   Genes: WP_066220017.1 or (WP_066220017.1 and WP_066220023.1 and WP_066220029.1 and WP_082762636.1)

24. Phosphate transport in/out via three Na+ symporter
   3 Sodium [extracellular space] + Phosphate [extracellular space] -> 3 Sodium [cytosol] + Phosphate [cytosol]
   Genes: WP_081560579.1

25. Sulfur diffusion
   Sulfur [extracellular space] <-> Sulfur [cytosol]
   Genes: none (spontaneous)

26. Tartrate/succinate antiporter
   Succinate [cytosol] + L-tartrate [extracellular space] <-> L-tartrate [cytosol] + Succinate [extracellular space]
   Genes: WP_066222067.1

27. Thiamine transport via ABC system
   ATP [cytosol] + H2O [cytosol] + Thiamin [extracellular space] -> ADP [cytosol] + H+ [cytosol] + Phosphate [cytosol] + Thiamin [cytosol]

28. Thymidine transport in via proton symport
   H+ [extracellular space] + Thymidine [extracellular space] -> H+ [cytosol] + Thymidine [cytosol]

29. L valine reversible transport via proton symport
   H+ [extracellular space] + L-Valine [extracellular space] <-> H+ [cytosol] + L-Valine [cytosol]
   Genes: WP_066219043.1

30. Zinc transport out via antiport
   Zinc [cytosol] + H+ [extracellular space] + Potassium [extracellular space] -> H+ [cytosol] + Potassium [cytosol] + Zinc [extracellular space]
   Genes: WP_066221636.1

31. Zinc transport via ABC system, EC 3.6.3.5
   ATP [cytosol] + H2O [cytosol] + Zinc [extracellular space] -> ADP [cytosol] + H+ [cytosol] + Phosphate [cytosol] + Zinc [cytosol]
   Genes: WP_066218871.1 and WP_066219792.1 and WP_066219796.1

Subsystem: Transport